One subsystem of humanGEM (SysBioChalmers/EnzymeConstrained_humanModels), a genome-scale metabolic model of Homo sapiens: 16 reactions and 9 genes.

reaction | equation | compartment | EC | gene rule | PMID
HMR_1535 | H+ + lanosterol + NADPH → 24,25-dihydrolanosterol + NADP+ | cytosol | 1.3.1.72 | DHCR24 | -
Sterol 14Alpha-Demethylase | 24,25-dihydrolanosterol + H+ + NADPH + O2 → 4,4-dimethyl-14alpha-hydroxymethyl-5alpha-cholesta-8-en-3beta-ol + H2O + NADP+ | cytosol | 1.14.13.70 | CYP51A1 | -
Sterol 14Alpha-Demethylase | 4,4-dimethyl-14alpha-hydroxymethyl-5alpha-cholesta-8-en-3beta-ol + H+ + NADPH + O2 → 4,4-dimethyl-14alpha-formyl-5alpha-cholesta-8-en-3beta-ol + 2 H2O + NADP+ | cytosol | 1.14.13.70 | CYP51A1 | -
Sterol 14Alpha-Demethylase | 4,4-dimethyl-14alpha-formyl-5alpha-cholesta-8-en-3beta-ol + NADPH + O2 → 4,4-dimethyl-5alpha-cholesta-8,14-dien-3-beta-ol + formate + H2O + NADP+ | cytosol | 1.14.13.70 | CYP51A1 | -
Delta14-Sterol Reductase | 4,4-dimethyl-5alpha-cholesta-8,14-dien-3-beta-ol + H+ + NADPH → 4,4-dimethyl-5alpha-cholesta-8-en-3-beta-ol + NADP+ | cytosol | 1.3.1.70 | LBR or TM7SF2 | 11111101
Methylsterol Monooxygenase | 4,4-dimethyl-5alpha-cholesta-8-en-3-beta-ol + H+ + NADPH + O2 → 4alpha-hydroxymethyl-4beta-methyl-5alpha-cholesta-8-en-3beta-ol + H2O + NADP+ | cytosol | 1.14.13.72 | MSMO1 or FAXDC2 | -
Methylsterol Monooxygenase | 4alpha-hydroxymethyl-4beta-methyl-5alpha-cholesta-8-en-3beta-ol + H+ + NADPH + O2 → 4alpha-formyl-4beta-methyl-5alpha-cholesta-8-en-3beta-ol + 2 H2O + NADP+ | cytosol | 1.14.13.72 | MSMO1 or FAXDC2 | -
Methylsterol Monooxygenase | 4alpha-formyl-4beta-methyl-5alpha-cholesta-8-en-3beta-ol + H+ + NADPH + O2 → 4alpha-carboxy-4beta-methyl-5alpha-cholesta-8-en-3beta-ol + H2O + NADP+ | cytosol | 1.14.13.72 | MSMO1 or FAXDC2 | -
3Beta-Hydroxysteroid-4Alpha-Carboxylate 3-Dehydrogenase (Decarboxylating) | 4alpha-carboxy-4beta-methyl-5alpha-cholesta-8-en-3beta-ol + NADP+ → 4alpha-methyl-5alpha-cholesta-8-en-3-one + CO2 + H+ + NADPH | cytosol | 1.1.1.170 | NSDHL | -
3Beta-Hydroxysteroid 3-Dehydrogenase | 4alpha-methyl-5alpha-cholesta-8-en-3-one + H+ + NADPH → 4alpha-methyl-cholesta-8-enol + NADP+ | cytosol | 1.1.1.270 | HSD17B7 | -
Methylsterol Monooxygenase | 4alpha-methyl-cholesta-8-enol + H+ + NADPH + O2 → 4alpha-hydroxymethyl-5alpha-cholesta-8-en-3beta-ol + H2O + NADP+ | cytosol | 1.14.13.72 | MSMO1 or FAXDC2 | -
Methylsterol Monooxygenase | 4alpha-hydroxymethyl-5alpha-cholesta-8-en-3beta-ol + H+ + NADPH + O2 → 4alpha-formyl-5alpha-cholesta-8-en-3beta-ol + 2 H2O + NADP+ | cytosol | 1.14.13.72 | MSMO1 or FAXDC2 | -
Methylsterol Monooxygenase | 4alpha-formyl-5alpha-cholesta-8-en-3beta-ol + H+ + NADPH + O2 → 4alpha-carboxy-5alpha-cholesta-8-en-3beta-ol + H2O + NADP+ | cytosol | 1.14.13.72 | MSMO1 or FAXDC2 | -
3Beta-Hydroxysteroid-4Alpha-Carboxylate 3-Dehydrogenase (Decarboxylating) | 4alpha-carboxy-5alpha-cholesta-8-en-3beta-ol + NADP+ → 5alpha-cholesta-8-en-3-one + CO2 + H+ + NADPH | cytosol | 1.1.1.170 | NSDHL | -
3Beta-Hydroxysteroid 3-Dehydrogenase | 5alpha-cholesta-8-en-3-one + H+ + NADPH → cholestenol + NADP+ | cytosol | 1.1.1.270 | HSD17B7 | -
HMR_1553 | cholestenol → lathosterol | cytosol | 5.3.3.5 | EBP | 11111101, 12133002, 4475632, 5810070

Genes: DHCR24, CYP51A1, LBR, TM7SF2, MSMO1, FAXDC2, NSDHL, HSD17B7, EBP

Subsystem: Cholesterol biosynthesis 3 (Kandustch-Russell pathway)